Metabolic pathways - Cellulomonas sp. H30R-01 (part 7 of 7)
KEGG pathway celh01100
Organism: Cellulomonas sp. H30R-01 (Prokaryotes > Bacteria > Actinomycetota > Cellulomonas)
Genes are placed on KEGG's reference pathway by orthology. The organism may not use every step.

## Further reactions
  Raffinose <=> Sucrose. Raffinose + H2O <=> D-Galactose + Sucrose (R01103, EC 3.2.1.22). Catalysed by alpha-galactosidase: GXP71_02050, GXP71_02330, GXP71_18655.
  Melibiose <=> D-Glucose. Melibiose + H2O <=> D-Galactose + D-Glucose (R01101, EC 3.2.1.22). Catalysed by alpha-galactosidase: GXP71_02050, GXP71_02330, GXP71_18655.
  D-Gal alpha 1->6D-Gal alpha 1->6D-Glucose <=> D-Galactose. D-Gal alpha 1->6D-Gal alpha 1->6D-Glucose + H2O <=> D-Galactose + Melibiose (R05549, EC 3.2.1.22). Catalysed by alpha-galactosidase: GXP71_02050, GXP71_02330, GXP71_18655.
  Raffinose <=> Stachyose. Stachyose + H2O <=> Raffinose + D-Galactose (R03634, EC 3.2.1.22). Catalysed by alpha-galactosidase: GXP71_02050, GXP71_02330, GXP71_18655.
  sn-Glycerol 3-phosphate <=> Glycerol. sn-Glycerol 3-phosphate + H2O <=> Glycerol + Orthophosphate (R00841, EC 3.1.3.21). Catalysed by glycerol-1-phosphatase: GXP71_05175.
  sn-Glycerol 3-phosphate <=> Glycerone phosphate. sn-Glycerol 3-phosphate + NAD+ <=> Glycerone phosphate + NADH + H+ (R00842, EC 1.1.1.94). Catalysed by glycerol-3-phosphate dehydrogenase (NAD(P)+): GXP71_09440.
  sn-Glycerol 3-phosphate <=> Glycerone phosphate. sn-Glycerol 3-phosphate + NADP+ <=> Glycerone phosphate + NADPH + H+ (R00844, EC 1.1.1.94). Catalysed by glycerol-3-phosphate dehydrogenase (NAD(P)+): GXP71_09440.
  sn-Glycerol 3-phosphate <=> Glycerol. ATP + Glycerol <=> ADP + sn-Glycerol 3-phosphate (R00847, EC 2.7.1.30). Catalysed by glycerol kinase: glpK (GXP71_14880).
  sn-Glycerol 3-phosphate <=> Glycerone phosphate. sn-Glycerol 3-phosphate + FAD <=> Glycerone phosphate + FADH2 (R00848, EC 1.1.5.3). Catalysed by glycerol-3-phosphate dehydrogenase: GXP71_14870.
  1,2-Diacyl-sn-glycerol <=> Phosphatidate. ATP + 1,2-Diacyl-sn-glycerol <=> ADP + Phosphatidate (R02240, EC 2.7.1.107). Catalysed by diacylglycerol kinase (ATP): GXP71_06650, GXP71_08415.
  N-Acetyl-D-glucosamine 6-phosphate <=> D-Glucosamine 6-phosphate. N-Acetyl-D-glucosamine 6-phosphate + H2O <=> D-Glucosamine 6-phosphate + Acetate (R02059, EC 3.5.1.25). Catalysed by N-acetylglucosamine-6-phosphate deacetylase: GXP71_01915.
  Lactosylceramide <=> Globotriaosylceramide. H2O + Globotriaosylceramide <=> D-Galactose + Lactosylceramide (R05961, EC 3.2.1.22). Catalysed by alpha-galactosidase: GXP71_02050, GXP71_02330, GXP71_18655.
  Globotriaosylceramide <=> Globoside. H2O + Globoside <=> N-Acetyl-D-galactosamine + Globotriaosylceramide (R05963, EC 3.2.1.52). Catalysed by hexosaminidase: GXP71_00585.
  GM3 <=> GM2. GM2 + H2O <=> GM3 + N-Acetyl-D-galactosamine (R06004, EC 3.2.1.52). Catalysed by hexosaminidase: GXP71_00585.
  Pectate <=> 4-(4-Deoxy-alpha-D-gluc-4-enuronosyl)-D-galacturonate. Pectate <=> 4-(4-Deoxy-alpha-D-gluc-4-enuronosyl)-D-galacturonate + Pectate (R02361, EC 4.2.2.2). Catalysed by pectate lyase: GXP71_16230; pectate lyase: GXP71_01705, GXP71_03505.
  CDP-diacylglycerol <=> Phosphatidylglycerophosphate. CDP-diacylglycerol + sn-Glycerol 3-phosphate <=> CMP + Phosphatidylglycerophosphate (R01801, EC 2.7.8.5). Catalysed by CDP-diacylglycerol---glycerol-3-phosphate 3-phosphatidyltransferase: pgsA (GXP71_04585).
  CDP-diacylglycerol + Phosphatidylglycerol <=> Cardiolipin. Phosphatidylglycerol + CDP-diacylglycerol <=> Cardiolipin + CMP (R02030, EC 2.7.8.41). Catalysed by cardiolipin synthase (CMP-forming): GXP71_06550.
  D-Glucose 6-phosphate <=> D-Glucose. ATP + D-Glucose <=> ADP + D-Glucose 6-phosphate (R00299, EC 2.7.1.2). Catalysed by glucokinase: GXP71_03555, GXP71_07730.
  D-Glucose 6-phosphate <=> D-Fructose 6-phosphate (R00771, EC 5.3.1.9). Catalysed by glucose-6-phosphate isomerase: pgi.
  D-Glucose 6-phosphate <=> 1D-myo-Inositol 3-phosphate (R07324, EC 5.5.1.4). Catalysed by myo-inositol-1-phosphate synthase: GXP71_16630.
  Lactosylceramide sulfate <=> Gangliotriaosylceramide-II3 sulfate. Gangliotriaosylceramide-II3 sulfate + H2O <=> Lactosylceramide sulfate + N-Acetyl-D-galactosamine (R12963, EC 3.2.1.52). Catalysed by hexosaminidase: GXP71_00585.
  Glutathione <=> Cys-Gly. Glutathione + H2O <=> Cys-Gly + L-Glutamate (R00494, EC 3.4.19.13). Catalysed by gamma-glutamyltranspeptidase / glutathione hydrolase: GXP71_13645.
  Cys-Gly <=> Glycine + L-Cysteine. Cys-Gly + H2O <=> L-Cysteine + Glycine (R00899, EC 3.4.11.1, 3.4.11.2). Catalysed by leucyl aminopeptidase: GXP71_01415, GXP71_07910, GXP71_18200; aminopeptidase N: pepN (GXP71_03840).
  Glutathione <=> (5-L-Glutamyl)-L-amino acid. Glutathione + L-Amino acid <=> Cys-Gly + (5-L-Glutamyl)-L-amino acid (R01262, EC 2.3.2.2). Catalysed by gamma-glutamyltranspeptidase / glutathione hydrolase: GXP71_13645.
  R-S-Glutathione <=> R-S-Cysteinylglycine. R-S-Glutathione + H2O <=> R-S-Cysteinylglycine + L-Glutamate (R03916, EC 2.3.2.2). Catalysed by gamma-glutamyltranspeptidase / glutathione hydrolase: GXP71_13645.
  R-S-Cysteinylglycine <=> S-Substituted L-cysteine. R-S-Cysteinylglycine + H2O <=> S-Substituted L-cysteine + Glycine (R04951, EC 3.4.11.1, 3.4.11.2). Catalysed by leucyl aminopeptidase: GXP71_01415, GXP71_07910, GXP71_18200; aminopeptidase N: pepN.
  L-Fuculose 1-phosphate <=> Glycerone phosphate. L-Fuculose 1-phosphate <=> Glycerone phosphate + (S)-Lactaldehyde (R02262, EC 4.1.2.17). Catalysed by L-fuculose-phosphate aldolase: GXP71_16125.
  L-Fucose <=> L-Fucono-1,5-lactone. L-Fucose + NAD+ <=> L-Fucono-1,5-lactone + NADH + H+ (R08926, EC 1.1.1.122). Catalysed by D-threo-aldose 1-dehydrogenase: GXP71_17350.
  L-Fucono-1,5-lactone <=> L-Fuconate. L-Fucono-1,5-lactone + H2O <=> L-Fuconate (R10689, EC 3.1.1.120). Catalysed by L-fucono-1,5-lactonase: GXP71_13650.
  4-Hydroxy-2-oxoglutarate <=> Glyoxylate. 4-Hydroxy-2-oxoglutarate <=> Pyruvate + Glyoxylate (R00470, EC 4.1.3.42). Catalysed by 2-dehydro-3-deoxyphosphogluconate aldolase / (4S)-4-hydroxy-2-oxoglutarate aldolase: eda.
  ITP <=> IMP. ITP + H2O <=> IMP + Diphosphate (R00720, EC 3.6.1.66). Catalysed by XTP/dITP diphosphohydrolase: rdgB.
  ITP <=> IDP. ATP + IDP <=> ADP + ITP (R00722, EC 2.7.4.6). Catalysed by nucleoside-diphosphate kinase: ndk.
  Ethanol <=> Acetaldehyde. Ethanol + NAD+ <=> Acetaldehyde + NADH + H+ (R00754, EC 1.1.1.1). Catalysed by acetaldehyde dehydrogenase / alcohol dehydrogenase: adhE.
  Dolichyl phosphate D-mannose <=> GDP-mannose + Dolichyl phosphate. GDP-mannose + Dolichyl phosphate <=> GDP + Dolichyl phosphate D-mannose (R01009, EC 2.4.1.83). Catalysed by dolichol-phosphate mannosyltransferase: GXP71_06630.
  D-Ribose <=> D-Ribose 5-phosphate. ATP + D-Ribose <=> ADP + D-Ribose 5-phosphate (R01051, EC 2.7.1.15). Catalysed by ribokinase: rbsK (GXP71_15460).
  Butanal <=> Butanoyl-CoA. Butanal + CoA + NAD+ <=> Butanoyl-CoA + NADH + H+ (R01172, EC 1.2.1.10). Catalysed by acetaldehyde dehydrogenase / alcohol dehydrogenase: adhE.
  O-Acetyl-L-homoserine <=> L-Homocysteine. O-Acetyl-L-homoserine + Hydrogen sulfide <=> L-Homocysteine + Acetate (R01287, EC 2.5.1.49). Catalysed by O-acetylhomoserine (thiol)-lyase: GXP71_19185.
  1,4-beta-D-Xylan <=> D-Xylose. D-Xylose + 1,4-beta-D-Xylan <=> 1,4-beta-D-Xylan + H2O (R01433, EC 3.2.1.37). Catalysed by xylan 1,4-beta-xylosidase: GXP71_05510, GXP71_13585.
  D-Xylose <=> D-Xylulose (R01432, EC 5.3.1.5). Catalysed by xylose isomerase: GXP71_19310.
  D-Xylose <=> Xylitol. Xylitol + Oxygen <=> D-Xylose + Hydrogen peroxide (R07152, EC 1.1.3.41). Catalysed by alditol oxidase: GXP71_01040.
  Deoxycytidine <=> dCMP. dCMP + H2O <=> Deoxycytidine + Orthophosphate (R01664, EC 3.1.3.5). Catalysed by 5'-nucleotidase: GXP71_05055; 5'-nucleotidase: GXP71_13510; 5'/3'-nucleotidase: GXP71_19985.
  (R)-S-Lactoylglutathione <=> (R)-Lactate. (R)-S-Lactoylglutathione + H2O <=> Glutathione + (R)-Lactate (R01736, EC 3.1.2.6). Catalysed by hydroxyacylglutathione hydrolase: GXP71_07030.
  O-Acetyl-L-homoserine <=> L-Homoserine. Acetyl-CoA + L-Homoserine <=> CoA + O-Acetyl-L-homoserine (R01776, EC 2.3.1.31). Catalysed by homoserine O-acetyltransferase/O-succinyltransferase: GXP71_19180.
  O-Acetyl-L-homoserine <=> L-Homocysteine. O-Acetyl-L-homoserine + Thiosulfate + Thioredoxin + H+ <=> L-Homocysteine + Sulfite + Thioredoxin disulfide + Acetate (R02026). Catalysed by cystathionine gamma-synthase: GXP71_01065, GXP71_09435; O-acetylhomoserine (thiol)-lyase: GXP71_19185.
  Mannitol <=> D-Mannitol 1-phosphate. D-Mannitol 1-phosphate + H2O <=> Mannitol + Orthophosphate (R02167, EC 3.1.3.22). Catalysed by mannitol-1-/sugar-/sorbitol-6-phosphatase: GXP71_18140.
  Nicotinamide-beta-riboside <=> Nicotinamide. Nicotinamide-beta-riboside + Orthophosphate <=> Nicotinamide + alpha-D-Ribose 1-phosphate (R02294, EC 2.4.2.1). Catalysed by purine-nucleoside phosphorylase: GXP71_01565.
  Nicotinamide-beta-riboside <=> Nicotinamide D-ribonucleotide. Nicotinamide D-ribonucleotide + H2O <=> Nicotinamide-beta-riboside + Orthophosphate (R02323, EC 3.1.3.5). Catalysed by 5'-nucleotidase: GXP71_05055; 5'-nucleotidase: GXP71_13510; 5'/3'-nucleotidase: GXP71_19985.
  Nicotinamide D-ribonucleotide <=> NAD+. NAD+ + H2O <=> AMP + Nicotinamide D-ribonucleotide (R00103, EC 3.6.1.22). Catalysed by NAD+ diphosphatase: nudC.
  Nicotinamide D-ribonucleotide <=> NAD+. ATP + Nicotinamide D-ribonucleotide <=> Diphosphate + NAD+ (R00137, EC 2.7.7.18). Catalysed by nicotinate-nucleotide adenylyltransferase: GXP71_09185.
  Nicotinamide D-ribonucleotide <=> Nicotinate D-ribonucleotide. Nicotinamide D-ribonucleotide + H2O <=> Nicotinate D-ribonucleotide + Ammonia (R02322, EC 3.5.1.42). Catalysed by nicotinamide-nucleotide amidase: GXP71_04590.
  L-Rhamnose <=> L-Rhamnulose (R02437, EC 5.3.1.14). Catalysed by L-rhamnose isomerase / sugar isomerase: rhaI (GXP71_13740).
  L-Rhamnulose <=> L-Rhamnulose 1-phosphate. ATP + L-Rhamnulose <=> ADP + L-Rhamnulose 1-phosphate (R03014, EC 2.7.1.5). Catalysed by rhamnulokinase: GXP71_13730.
  Deoxycytidine <=> Deoxyuridine. Deoxycytidine + H2O <=> Deoxyuridine + Ammonia (R02485, EC 3.5.4.5). Catalysed by cytidine deaminase: GXP71_01515.
  Deoxyuridine <=> dUMP. ATP + Deoxyuridine <=> ADP + dUMP (R02099, EC 2.7.1.21). Catalysed by thymidine kinase: GXP71_07610.
  Deoxyuridine <=> dUMP. dUMP + H2O <=> Deoxyuridine + Orthophosphate (R02102, EC 3.1.3.5). Catalysed by 5'-nucleotidase: GXP71_05055; 5'-nucleotidase: GXP71_13510; 5'/3'-nucleotidase: GXP71_19985.
  Deoxyuridine <=> Uracil. Deoxyuridine + Orthophosphate <=> Uracil + 2-Deoxy-D-ribose 1-phosphate (R02484, EC 2.4.2.4, 2.4.2.1). Catalysed by thymidine phosphorylase: GXP71_01520; purine-nucleoside phosphorylase: GXP71_01565.
  beta-D-Fructose 6-phosphate <=> alpha-D-Glucose 6-phosphate. alpha-D-Glucose 6-phosphate <=> beta-D-Fructose 6-phosphate (R02740, EC 5.3.1.9). Catalysed by glucose-6-phosphate isomerase: pgi.
  2-Deoxy-D-ribose 5-phosphate <=> D-Glyceraldehyde 3-phosphate. 2-Deoxy-D-ribose 5-phosphate <=> D-Glyceraldehyde 3-phosphate + Acetaldehyde (R01066, EC 4.1.2.4). Catalysed by deoxyribose-phosphate aldolase: GXP71_01550.
  2-Deoxy-D-ribose 5-phosphate <=> Deoxyribose. 2-Deoxy-D-ribose 5-phosphate + ADP <=> Deoxyribose + ATP (R02750, EC 2.7.1.15). Catalysed by ribokinase: rbsK.
  3-Oxoacyl-[acyl-carrier protein] <=> (3R)-3-Hydroxyacyl-[acyl-carrier protein]. (3R)-3-Hydroxyacyl-[acyl-carrier protein] + NADP+ <=> 3-Oxoacyl-[acyl-carrier protein] + NADPH + H+ (R02767, EC 1.1.1.100). Catalysed by 3-oxoacyl-[acyl-carrier protein] reductase: GXP71_01295, GXP71_02820, GXP71_13185, GXP71_14905.
  UDP-N-acetylmuramoyl-L-alanine <=> UDP-N-acetylmuramoyl-L-alanyl-D-glutamate. ATP + UDP-N-acetylmuramoyl-L-alanine + D-Glutamate <=> ADP + Orthophosphate + UDP-N-acetylmuramoyl-L-alanyl-D-glutamate (R02783, EC 6.3.2.9). Catalysed by UDP-N-acetylmuramoylalanine--D-glutamate ligase: GXP71_04860.
  UDP-N-acetylmuramoyl-L-alanyl-gamma-D-glutamyl-L-lysine <=> UDPMurNAc(oyl-L-Ala-D-gamma-Glu-L-Lys-D-Ala-D-Ala). ATP + UDP-N-acetylmuramoyl-L-alanyl-gamma-D-glutamyl-L-lysine + D-Alanyl-D-alanine <=> ADP + Orthophosphate + UDPMurNAc(oyl-L-Ala-D-gamma-Glu-L-Lys-D-Ala-D-Ala) (R04573, EC 6.3.2.10). Catalysed by UDP-N-acetylmuramoyl-tripeptide--D-alanyl-D-alanine ligase: GXP71_04850.
  UDPMurNAc(oyl-L-Ala-D-gamma-Glu-L-Lys-D-Ala-D-Ala) <=> MurAc(oyl-L-Ala-D-gamma-Glu-L-Lys-D-Ala-D-Ala)-diphospho-undecaprenol. UDPMurNAc(oyl-L-Ala-D-gamma-Glu-L-Lys-D-Ala-D-Ala) + di-trans,poly-cis-Undecaprenyl phosphate <=> UMP + MurAc(oyl-L-Ala-D-gamma-Glu-L-Lys-D-Ala-D-Ala)-diphospho-undecaprenol (R05629, EC 2.7.8.13). Catalysed by phospho-N-acetylmuramoyl-pentapeptide-transferase: GXP71_04855.
  MurAc(oyl-L-Ala-D-gamma-Glu-L-Lys-D-Ala-D-Ala)-diphospho-undecaprenol <=> Undecaprenyl-diphospho-N-acetylmuramoyl-(N-acetylglucosamine)-L-alanyl-gamma-D-glutamyl-L-lysyl-D-alanyl-D-alanine. MurAc(oyl-L-Ala-D-gamma-Glu-L-Lys-D-Ala-D-Ala)-diphospho-undecaprenol + UDP-N-acetyl-alpha-D-glucosamine <=> Undecaprenyl-diphospho-N-acetylmuramoyl-(N-acetylglucosamine)-L-alanyl-gamma-D-glutamyl-L-lysyl-D-alanyl-D-alanine + UDP (R05662, EC 2.4.1.227). Catalysed by UDP-N-acetylglucosamine--N-acetylmuramyl-(pentapeptide) pyrophosphoryl-undecaprenol N-acetylglucosamine transferase: GXP71_04870.
  XTP <=> Xanthosine 5'-phosphate. XTP + H2O <=> Xanthosine 5'-phosphate + Diphosphate (R02720, EC 3.6.1.66). Catalysed by XTP/dITP diphosphohydrolase: rdgB.
  Pantetheine <=> Pantetheine 4'-phosphate. ATP + Pantetheine <=> ADP + Pantetheine 4'-phosphate (R02971, EC 2.7.1.33). Catalysed by type I pantothenate kinase: GXP71_11140.
  3-Mercaptolactate <=> Mercaptopyruvate. 3-Mercaptolactate + NAD+ <=> Mercaptopyruvate + NADH + H+ (R03104, EC 1.1.1.27). Catalysed by L-lactate dehydrogenase: GXP71_04715.
  UDP-N-acetylmuramoyl-L-alanine <=> UDP-N-acetylmuramate. ATP + UDP-N-acetylmuramate + L-Alanine <=> ADP + Orthophosphate + UDP-N-acetylmuramoyl-L-alanine (R03193, EC 6.3.2.8). Catalysed by UDP-N-acetylmuramate--alanine ligase: GXP71_04875.
  O-Acetyl-L-homoserine <=> L-Cystathionine. O-Acetyl-L-homoserine + L-Cysteine <=> L-Cystathionine + Acetate (R03217, EC 2.5.1.48). Catalysed by cystathionine gamma-synthase: GXP71_01065, GXP71_09435.
  2',3'-Cyclic AMP <=> 3'-AMP. 2',3'-Cyclic AMP + H2O <=> 3'-AMP (R03537, EC 3.1.4.16). Catalysed by 2',3'-cyclic-nucleotide 2'-phosphodiesterase / 3'-nucleotidase: GXP71_07215.
  3'-AMP <=> Adenosine. 3'-AMP + H2O <=> Adenosine + Orthophosphate (R01562, EC 3.1.3.6). Catalysed by 2',3'-cyclic-nucleotide 2'-phosphodiesterase / 3'-nucleotidase: GXP71_07215; 5'/3'-nucleotidase: GXP71_19985.
  2',3'-Cyclic UMP <=> 3'-UMP. 2',3'-Cyclic UMP + H2O <=> 3'-UMP (R03538, EC 3.1.4.16). Catalysed by 2',3'-cyclic-nucleotide 2'-phosphodiesterase / 3'-nucleotidase: GXP71_07215.
  3'-UMP <=> Uridine. 3'-UMP + H2O <=> Uridine + Orthophosphate (R01877, EC 3.1.3.6). Catalysed by 2',3'-cyclic-nucleotide 2'-phosphodiesterase / 3'-nucleotidase: GXP71_07215; 5'/3'-nucleotidase: GXP71_19985.
  Carbamate <=> Carbamoyl phosphate. ATP + Carbamate <=> ADP + Carbamoyl phosphate (R01395, EC 6.3.5.5). Catalysed by carbamoyl-phosphate synthase large subunit: carB, GXP71_12380; carbamoyl-phosphate synthase small subunit: carA.
  D-Allose 6-phosphate <=> D-Allulose 6-phosphate (R09030, EC 5.3.1.6). Catalysed by ribose 5-phosphate isomerase B: GXP71_03860.
  L-Selenocysteine <=> L-Alanine + Hydrogen selenide. L-Selenocysteine + Reduced acceptor <=> Hydrogen selenide + L-Alanine + Acceptor (R03599, EC 4.4.1.16). Catalysed by cysteine desulfurase / selenocysteine lyase: sufS (GXP71_05290).
  Phylloquinone <=> Phylloquinol. Phylloquinone + NADH + H+ <=> Phylloquinol + NAD+ (R03816, EC 1.6.5.2). Catalysed by NAD(P)H dehydrogenase (quinone): GXP71_15630.
  Glutaminyl-tRNA <=> L-Glutamyl-tRNA(Gln). Glutaminyl-tRNA + L-Glutamate + Orthophosphate + ADP <=> L-Glutamyl-tRNA(Gln) + L-Glutamine + ATP + H2O (R03905, EC 6.3.5.7). Catalysed by aspartyl-tRNA(Asn)/glutamyl-tRNA(Gln) amidotransferase subunit A: gatA (GXP71_02195); aspartyl-tRNA(Asn)/glutamyl-tRNA(Gln) amidotransferase subunit B: gatB (GXP71_02200); aspartyl-tRNA(Asn)/glutamyl-tRNA(Gln) amidotransferase subunit C: gatC (GXP71_02190).
  2',3'-Cyclic CMP <=> 3'-CMP. 2',3'-Cyclic CMP + H2O <=> 3'-CMP (R03929, EC 3.1.4.16). Catalysed by 2',3'-cyclic-nucleotide 2'-phosphodiesterase / 3'-nucleotidase: GXP71_07215.
  3'-CMP <=> Cytidine. 3'-CMP + H2O <=> Cytidine + Orthophosphate (R02370, EC 3.1.3.6). Catalysed by 2',3'-cyclic-nucleotide 2'-phosphodiesterase / 3'-nucleotidase: GXP71_07215; 5'/3'-nucleotidase: GXP71_19985.
  2-Aminoethylphosphonate <=> Phosphonoacetaldehyde. 2-Aminoethylphosphonate + Pyruvate <=> Phosphonoacetaldehyde + L-Alanine (R04152, EC 2.6.1.37). Catalysed by 2-aminoethylphosphonate-pyruvate transaminase: GXP71_14035.
  Globoside <=> alpha-D-Galactosyl-(1->4)-beta-D-galactosyl-(1->4)-beta-D-glucosyl-(1<->1)-ceramide. alpha-D-Galactosyl-(1->4)-beta-D-galactosyl-(1->4)-beta-D-glucosyl-(1<->1)-ceramide + N-Acetyl-D-galactosamine <=> Globoside + H2O (R04184, EC 3.2.1.52). Catalysed by hexosaminidase: GXP71_00585.
  alpha-D-Galactosyl-(1->4)-beta-D-galactosyl-(1->4)-beta-D-glucosyl-(1<->1)-ceramide <=> Lactosylceramide. alpha-D-Galactosyl-(1->4)-beta-D-galactosyl-(1->4)-beta-D-glucosyl-(1<->1)-ceramide + H2O <=> D-Galactose + Lactosylceramide (R03618, EC 3.2.1.22). Catalysed by alpha-galactosidase: GXP71_02050, GXP71_02330, GXP71_18655.
  2-Methylbut-2-enoyl-CoA <=> (S)-2-Methylbutanoyl-CoA. (S)-2-Methylbutanoyl-CoA + Acceptor <=> 2-Methylbut-2-enoyl-CoA + Reduced acceptor (R03172, EC 1.3.8.5, 1.3.8.7). Catalysed by acyl-CoA dehydrogenase: GXP71_02780; short-chain 2-methylacyl-CoA dehydrogenase: GXP71_03140.
  N-Acetyl-D-galactosaminyl-(N-acetylneuraminyl)-D-galactosyl-D-glucosylceramide <=> GM3. N-Acetyl-D-galactosaminyl-(N-acetylneuraminyl)-D-galactosyl-D-glucosylceramide + H2O <=> GM3 + N-Acetyl-D-galactosamine (R04586, EC 3.2.1.52). Catalysed by hexosaminidase: GXP71_00585.
  Phenylpropanoate <=> cis-3-(Carboxy-ethyl)-3,5-cyclo-hexadiene-1,2-diol. Phenylpropanoate + Oxygen + NADH + H+ <=> cis-3-(Carboxy-ethyl)-3,5-cyclo-hexadiene-1,2-diol + NAD+ (R06782, EC 1.14.12.19). Catalysed by 3-phenylpropionate/trans-cinnamate dioxygenase ferredoxin reductase component: GXP71_07360, GXP71_10745; 3-phenylpropionate/trans-cinnamate dioxygenase ferredoxin component: GXP71_05280.
  L-Selenocysteine <=> L-Selenocystathionine. O-Phosphorylhomoserine + L-Selenocysteine <=> L-Selenocystathionine + Orthophosphate (R04944, EC 2.5.1.48). Catalysed by cystathionine gamma-synthase: GXP71_01065, GXP71_09435.
  L-Selenocystathionine <=> Selenohomocysteine. L-Selenocystathionine + H2O <=> Selenohomocysteine + Ammonia + Pyruvate (R04941, EC 4.4.1.13). Catalysed by cysteine-S-conjugate beta-lyase: GXP71_15835.
  Selenohomocysteine <=> L-Selenomethionine. Selenohomocysteine + 5-Methyltetrahydropteroyltri-L-glutamate <=> L-Selenomethionine + Tetrahydropteroyltri-L-glutamate (R09365, EC 2.1.1.14). Catalysed by 5-methyltetrahydropteroyltriglutamate--homocysteine methyltransferase: metE.
  L-Selenomethionine <=> Selenomethionyl-tRNA(Met). ATP + L-Selenomethionine + tRNA(Met) <=> AMP + Diphosphate + Selenomethionyl-tRNA(Met) (R04773, EC 6.1.1.10). Catalysed by methionyl-tRNA synthetase: GXP71_00630, GXP71_14050.
  L-Selenocysteine <=> L-Selenocystathionine. O-Succinyl-L-homoserine + L-Selenocysteine <=> L-Selenocystathionine + Succinate (R04946, EC 2.5.1.48). Catalysed by cystathionine gamma-synthase: GXP71_01065, GXP71_09435.
  D-Urobilinogen <=> Bilirubin beta-diglucuronide. Bilirubin beta-diglucuronide + 2 H2O + 3 Reduced acceptor <=> D-Urobilinogen + 2 D-Glucuronate + 3 Acceptor (R04979, EC 3.2.1.31). Catalysed by beta-glucuronidase: uidA.
  GA2 <=> Lactosylceramide. GA2 + H2O <=> Lactosylceramide + N-Acetyl-D-galactosamine (R03492, EC 3.2.1.52). Catalysed by hexosaminidase: GXP71_00585.
  2',3'-Cyclic GMP <=> Guanosine 3'-phosphate. 2',3'-Cyclic GMP + H2O <=> Guanosine 3'-phosphate (R05135, EC 3.1.4.16). Catalysed by 2',3'-cyclic-nucleotide 2'-phosphodiesterase / 3'-nucleotidase: GXP71_07215.
  Guanosine 3'-phosphate <=> Guanosine. Guanosine 3'-phosphate + H2O <=> Guanosine + Orthophosphate (R02148, EC 3.1.3.6). Catalysed by 2',3'-cyclic-nucleotide 2'-phosphodiesterase / 3'-nucleotidase: GXP71_07215; 5'/3'-nucleotidase: GXP71_19985.
  trans-3-Chloroallyl aldehyde <=> trans-3-Chloro-2-propene-1-ol. trans-3-Chloro-2-propene-1-ol + NAD+ <=> trans-3-Chloroallyl aldehyde + NADH + H+ (R05233, EC 1.1.1.1). Catalysed by acetaldehyde dehydrogenase / alcohol dehydrogenase: adhE.
  cis-3-Chloroallyl aldehyde <=> cis-3-Chloro-2-propene-1-ol. cis-3-Chloro-2-propene-1-ol + NAD+ <=> cis-3-Chloroallyl aldehyde + NADH + H+ (R05234, EC 1.1.1.1). Catalysed by acetaldehyde dehydrogenase / alcohol dehydrogenase: adhE.
  4-Chlorocatechol <=> 5-Chloro-2-hydroxymuconic semialdehyde. 4-Chlorocatechol + Oxygen <=> 5-Chloro-2-hydroxymuconic semialdehyde (R05406, EC 1.13.11.2). Catalysed by catechol 2,3-dioxygenase: GXP71_08850.
  L-Allothreonine <=> Glycine. L-Allothreonine <=> Glycine + Acetaldehyde (R06171, EC 4.1.2.48). Catalysed by threonine aldolase: GXP71_06515.
  (R)-Lipoate <=> Lipoyl-AMP. ATP + (R)-Lipoate <=> Diphosphate + Lipoyl-AMP (R07770, EC 6.3.1.20). Catalysed by lipoate---protein ligase: GXP71_02455.
  Linamarin <=> Acetone cyanohydrin. Linamarin + H2O <=> Acetone cyanohydrin + beta-D-Glucose (R10040, EC 3.2.1.21). Catalysed by beta-glucosidase: GXP71_01925, GXP71_14125, bglX, GXP71_17125, GXP71_18760, GXP71_19325; beta-glucosidase: GXP71_00925, GXP71_01965.
  Propan-2-ol <=> Acetone. Propan-2-ol + NAD+ <=> Acetone + NADH + H+ (R10703, EC 1.1.1.-). Catalysed by alcohol dehydrogenase: GXP71_07180.
  (S)-2-Aminobutanoate <=> 2-Oxobutanoate. (S)-2-Aminobutanoate + 2-Oxoglutarate <=> 2-Oxobutanoate + L-Glutamate (R10991, EC 2.6.1.42). Catalysed by branched-chain amino acid aminotransferase: GXP71_02435, GXP71_07150.
  (R)-Lipoate <=> Enzyme N6-(lipoyl)lysine. ATP + (R)-Lipoate + [Lipoyl-carrier protein]-L-lysine <=> Protein N6-(lipoyl)lysine + AMP + Diphosphate (R11143, EC 6.3.1.20). Catalysed by lipoate---protein ligase: GXP71_02455.
  Isomaltose <=> D-Glucose. Isomaltose + H2O <=> alpha-D-Glucose + D-Glucose (R01718, EC 3.2.1.10). Catalysed by oligo-1,6-glucosidase: GXP71_02350.
  (R)-Lipoate <=> Lipoylprotein. ATP + (R)-Lipoate + Glycine cleavage system H <=> Lipoylprotein + AMP + Diphosphate (R12433, EC 6.3.1.20). Catalysed by lipoate---protein ligase: GXP71_02455.
  Dihydrolipoate <=> Dihydrolipoyl-AMP. ATP + Dihydrolipoate <=> Dihydrolipoyl-AMP + Diphosphate (R12434). Catalysed by lipoate---protein ligase: GXP71_02455.
  Bilirubin <=> Biliverdin. Bilirubin + Oxidised coenzyme F420-(gamma-Glu)n <=> Biliverdin + Reduced coenzyme F420-(gamma-Glu)n (R12481, EC 1.3.98.-). Catalysed by F420H(2)-dependent biliverdin reductase: GXP71_18150.
  Daidzin <=> Daidzein. Daidzin + H2O <=> Daidzein + beta-D-Glucose (R13051, EC 3.2.1.21). Catalysed by beta-glucosidase: GXP71_01925, GXP71_14125, bglX, GXP71_17125, GXP71_18760, GXP71_19325; beta-glucosidase: GXP71_00925, GXP71_01965.
  Acyl-[acyl-carrier protein] + Malonyl-[acyl-carrier protein] <=> 3-Oxoacyl-[acyl-carrier protein] + CO2 + Acyl-carrier protein (R02768, EC 2.3.1.179). Catalysed by 3-oxoacyl-[acyl-carrier-protein] synthase II: GXP71_08255.

## Other genes on the map
  atpB (GXP71_01850): F0F1 ATP synthase subunit A [K02108]
  GXP71_01860: F0F1 ATP synthase subunit B [K02109]
  atpE (GXP71_01855): ATP synthase F0 subunit C [K02110]
  GXP71_01870: F0F1 ATP synthase subunit alpha [K02111; EC 7.1.2.2, 7.2.2.1]
  atpD (GXP71_01880): F0F1 ATP synthase subunit beta [K02112; EC 7.1.2.2, 7.2.2.1]
  GXP71_01865: F0F1 ATP synthase subunit delta [K02113]
  GXP71_01885: F0F1 ATP synthase subunit epsilon [K02114]
  GXP71_01875: F0F1 ATP synthase subunit gamma [K02115]
  ctaD (GXP71_07815): cytochrome c oxidase subunit I [K02274; EC 7.1.1.9]
  coxB (GXP71_07820): cytochrome c oxidase subunit II [K02275; EC 7.1.1.9]
  GXP71_07775: heme-copper oxidase subunit III [K02276; EC 7.1.1.9]
  nagB (GXP71_03560): glucosamine-6-phosphate deaminase [K02564; EC 3.5.99.6]
  GXP71_04840: penicillin-binding protein 2 [K03587; EC 3.4.16.4]
  GXP71_00930: NAD(P)/FAD-dependent oxidoreductase [K03885; EC 1.6.5.9]
  GXP71_05580: NAD(P)/FAD-dependent oxidoreductase [K03885; EC 1.6.5.9]
  GXP71_06335: NAD(P)/FAD-dependent oxidoreductase [K03885; EC 1.6.5.9]
  GXP71_17375: FAD-dependent oxidoreductase [K03885; EC 1.6.5.9]
  GXP71_18510: FAD-dependent oxidoreductase [K03885; EC 1.6.5.9]
  GXP71_07780: c-type cytochrome [K03889; EC 7.1.1.8]
  GXP71_07785: Rieske (2Fe-2S) protein [K03890; EC 7.1.1.8]
  GXP71_07790: cytochrome bc complex cytochrome b subunit [K03891; EC 7.1.1.8]
  GXP71_16360: penicillin-binding protein 2 [K05364]
  dacB (GXP71_19200): D-alanyl-D-alanine carboxypeptidase/D-alanyl-D-alanine-endopeptidase [K07259; EC 3.4.16.4, 3.4.21.-]
  GXP71_02720: peptidase M15 [K07260; EC 3.4.17.14]
  GXP71_07185: peptidase M15 [K07260; EC 3.4.17.14]
  GXP71_08365: M15 family metallopeptidase [K07260; EC 3.4.17.14]
  GXP71_15235: AGE family epimerase/isomerase [K18479; EC 5.3.1.31]
  GXP71_07810: cytochrome c oxidase subunit 4 [K27109; EC 7.1.1.9]

## Modules complete in this genome
  Valine/isoleucine biosynthesis, pyruvate => valine / 2-oxobutanoate => isoleucine (M00019)
  Serine biosynthesis, glycerate-3P => serine (M00020)
  Cysteine biosynthesis, serine => cysteine (M00021)
  Histidine biosynthesis, PRPP => histidine (M00026)
  Ornithine biosynthesis, glutamate => ornithine (M00028)
  Methionine degradation (M00035)
  De novo purine biosynthesis, PRPP + glutamine => IMP (M00048)
  Adenine ribonucleotide biosynthesis, IMP => ADP,ATP (M00049)
  Guanine ribonucleotide biosynthesis, IMP => GDP,GTP (M00050)
  Pyrimidine ribonucleotide biosynthesis, UMP => UDP/UTP,CDP/CTP (M00052)
  Deoxyribonucleotide biosynthesis, ADP/GDP/CDP/UDP => dATP/dGTP/dCTP/dUTP (M00053)
  beta-Oxidation, acyl-CoA synthesis (M00086)
  Glucuronate degradation, glucuronate => pyruvate + glyceraldehyde-3P (M00061)
  NADH:quinone oxidoreductase, prokaryotes (M00144)
  Succinate dehydrogenase, prokaryotes (M00149)
  Citrate cycle, first carbon oxidation, oxaloacetate => 2-oxoglutarate (M00010)
  Citrate cycle, second carbon oxidation, 2-oxoglutarate => oxaloacetate (M00011)
  Glyoxylate cycle (M00012)
  Glycolysis, core module involving three-carbon compounds (M00002)
  Pentose phosphate pathway (Pentose phosphate cycle) (M00004)
  PRPP biosynthesis, ribose-5P => PRPP (M00005)
  Pentose phosphate pathway, oxidative phase, glucose-6P => ribulose-5P (M00006)
  Glycolysis (Embden-Meyerhof pathway), glucose => pyruvate (M00001)
  Pentose phosphate pathway, non-oxidative phase, fructose-6P => ribose-5P (M00007)
  Citrate cycle (TCA cycle, Krebs cycle) (M00009)
  Proline biosynthesis, glutamate => proline (M00015)
  Lysine biosynthesis, succinyl-DAP pathway, aspartate => lysine (M00016)
  Methionine biosynthesis, aspartate => homoserine => methionine (M00017)
  Threonine biosynthesis, aspartate => homoserine => threonine (M00018)
  Coenzyme A biosynthesis, pantothenate => CoA (M00120)
  Cytochrome bc1 complex respiratory unit (M00151)
  Cytochrome c oxidase, prokaryotes (M00155)
  UDP-Glc biosynthesis, Glc => UDP-Glc (M00549)
  Glycine cleavage system (M00621)
  Galactose degradation, Leloir pathway, galactose => alpha-D-glucose-1P (M00632)
  UDP-Gal biosynthesis, Gal => UDP-Gal (M00554)
  Dissimilatory nitrate reduction, nitrate => ammonia (M00530)
  Isoleucine biosynthesis, threonine => 2-oxobutanoate => isoleucine (M00570)
  F-type ATPase, prokaryotes and chloroplasts (M00157)
  Phosphate acetyltransferase-acetate kinase pathway, acetyl-CoA => acetate (M00579)
  Leucine biosynthesis, 2-oxoisovalerate => 2-oxoisocaproate (M00432)
  CAM (Crassulacean acid metabolism), dark (M00168)
  Pyruvate oxidation, pyruvate => acetyl-CoA (M00307)
  Arginine biosynthesis, ornithine => arginine (M00844)
  dTDP-L-Rha biosynthesis, Glc-1P => dTDP-L-Rha (M00793)
  Lipoic acid biosynthesis, plants and bacteria, octanoyl-ACP => dihydrolipoyl-E2/H (M00881)
  Pyrimidine deoxyribonucleotide biosynthesis, UDP => dTTP (M00938)
  Proline degradation, proline => glutamate (M00970)
  UDP-GlcNAc biosynthesis, prokaryotes, Fru-6P => UDP-GlcNAc (M00909)
  Pyridoxal phosphate biosynthesis, R5P + glyceraldehyde-3P + glutamine => pyridoxal-P (M00916)
  Thiamine salvage pathway, HMP/HET => TMP (M00899)
  UDP-MurNAc biosynthesis, Fru-6P => UDP-MurNAc (M00995)
  GDP-L-Fuc biosynthesis, GDP-Man => GDP-L-Fuc (M01016)
  Deferoxamine biosynthesis, lysine => deferoxamine E/B (M01053)
  Ornithine-ammonia cycle (M00978)
  Methylcitrate cycle (M00982)
  GDP-Man biosynthesis, Fru-6P => GDP-Man (M01000)

## Related pathways
  Glycolysis / Gluconeogenesis; Citrate cycle (TCA cycle); Pentose phosphate pathway; Pentose and glucuronate interconversions; Fructose and mannose metabolism; Galactose metabolism; Ascorbate and aldarate metabolism; Fatty acid biosynthesis; Fatty acid degradation; Mycolic acid biosynthesis; Ubiquinone and other terpenoid-quinone biosynthesis; Oxidative phosphorylation; Arginine biosynthesis; Purine metabolism; Pyrimidine metabolism; Alanine, aspartate and glutamate metabolism; Glycine, serine and threonine metabolism; Monobactam biosynthesis; Cysteine and methionine metabolism; Valine, leucine and isoleucine degradation; Valine, leucine and isoleucine biosynthesis; Lysine biosynthesis; Lysine degradation; Penicillin and cephalosporin biosynthesis; Arginine and proline metabolism; Carbapenem biosynthesis; Histidine metabolism; Tyrosine metabolism; Phenylalanine metabolism; Chlorocyclohexane and chlorobenzene degradation; Benzoate degradation; Tryptophan metabolism; Phenylalanine, tyrosine and tryptophan biosynthesis; Novobiocin biosynthesis; Phenazine biosynthesis; beta-Alanine metabolism; Taurine and hypotaurine metabolism; Phosphonate and phosphinate metabolism; Selenocompound metabolism; Cyanoamino acid metabolism; D-Amino acid metabolism; Glutathione metabolism; Starch and sucrose metabolism; Other glycan degradation; Other types of O-glycan biosynthesis; Mannose type O-glycan biosynthesis; Amino sugar and nucleotide sugar metabolism; Streptomycin biosynthesis; Polyketide sugar unit biosynthesis; Acarbose and validamycin biosynthesis; O-Antigen nucleotide sugar biosynthesis; O-Antigen repeat unit biosynthesis; Exopolysaccharide biosynthesis; Peptidoglycan biosynthesis; Teichoic acid biosynthesis; Glycerolipid metabolism; Inositol phosphate metabolism; Glycerophospholipid metabolism; Arabinogalactan biosynthesis - Mycobacterium; alpha-Linolenic acid metabolism; Sphingolipid metabolism; Pyruvate metabolism; Xylene degradation; Chloroalkane and chloroalkene degradation; Naphthalene degradation; Aminobenzoate degradation; Glyoxylate and dicarboxylate metabolism; Propanoate metabolism; Butanoate metabolism; C5-Branched dibasic acid metabolism; One carbon pool by folate; Methane metabolism; Carbon fixation by Calvin cycle; Other carbon fixation pathways; Thiamine metabolism; Riboflavin metabolism; Vitamin B6 metabolism; Nicotinate and nicotinamide metabolism; Pantothenate and CoA biosynthesis; Biotin metabolism; Lipoic acid metabolism; Folate biosynthesis; Atrazine degradation; Porphyrin metabolism; Terpenoid backbone biosynthesis; Carotenoid biosynthesis; Pinene, camphor and geraniol degradation; Nitrogen metabolism; Sulfur metabolism; Degradation of flavonoids; Biosynthesis of various antibiotics; Biosynthesis of various plant secondary metabolites; Biosynthesis of unsaturated fatty acids; Biosynthesis of enediyne antibiotics
